Energy Production and Conversion in an organism or community that the file does not name
Subsystem of SRR9205943.asm1 (Gibbons-Lab/2021_microbiome_course_data), a genome-scale metabolic model of an organism or community that the file does not name. It holds 7 reactions and 6 genes.
The model file names no subsystems; reactions are grouped by the subsystem or pathway that their identifiers have in BiGG, VMH, KEGG or MetaCyc, so a group may be only a fragment of its pathway.

reaction | equation | compartment | EC | gene rule | PMID
Acetolactate synthase | H+ + Pyruvate + Thiamine diphosphate -> CO2 + Hydroxy ethyl Thiamin diphosphate | cytosol | 2.2.1.6 | k141_179_7 | -
FADH2 dehydrogenase (menaquinone 7 as acceptor) | Flavin adenine dinucleotide reduced + Menaquinone 7 -> Flavin adenine dinucleotide oxidized + Menaquinol 7 | cytosol | - | k141_467_2 | -
Isocitrate:NADP+ oxidoreductase (decarboxylating) | Isocitrate + Nicotinamide adenine dinucleotide phosphate <-> H+ + Nicotinamide adenine dinucleotide phosphate - reduced + Oxalosuccinate | cytosol | - | k141_201_8 | -
Oxalosuccinate carboxy-lyase (2-oxoglutarate-forming) | H+ + Oxalosuccinate -> 2-Oxoglutarate + CO2 | cytosol | - | k141_201_8 | -
Phosphofructokinase (s7p) | ATP + Sedoheptulose 7-phosphate -> ADP + Sedoheptulose 1,7-bisphosphate + H+ | cytosol | - | k141_201_16 | -
Pyruvate:menaquinone oxidoreductase | H2O + Menaquinone 7 + Pyruvate -> Acetate + CO2 + Menaquinol 7 | cytosol | - | k141_711_7 | -
Acetyl-CoA synthetase | Acetate + ATP + Coenzyme A -> Acetyl-CoA + AMP + Diphosphate | cytosol | - | k141_161_9 | -

Genes: k141_179_7, k141_161_9, k141_467_2, k141_201_8, k141_201_16, k141_711_7